# Cardiolipin Biosynthesis CL(i-14:0/i-14:0/i-18:0/i-18:0) (SMP0062519, PW063471)

Organism: Homo sapiens
Category: Disease

## Description
Cardiolipin (CL) is an important component of the inner mitochondrial membrane where it constitutes about 20% of the total lipid composition. It is essential for the optimal function of numerous enzymes that are involved in mitochondrial energy metabolism. (Wikipedia) Cardiolipin biosynthesis occurs mainly in the mitochondria, but there also exists an alternative synthesis route for CDP-diacylglycerol that takes place in the endoplasmic reticulum. This second route may supplement this pathway. All membrane-localized enzymes are coloured dark green in the image. First, dihydroxyacetone phosphate (or glycerone phosphate) from glycolysis is used by the cytosolic enzyme glycerol-3-phosphate dehydrogenase [NAD(+)] to synthesize sn-glycerol 3-phosphate. Second, the mitochondrial outer membrane enzyme glycerol-3-phosphate acyltransferase esterifies an acyl-group to the sn-1 position of sn-glycerol 3-phosphate to form 1-acyl-sn-glycerol 3-phosphate (lysophosphatidic acid or LPA). Third, the enzyme 1-acyl-sn-glycerol-3-phosphate acyltransferase converts LPA into phosphatidic acid (PA or 1,2-diacyl-sn-glycerol 3-phosphate) by esterifying an acyl-group to the sn-2 position of the glycerol backbone. PA is then transferred to the inner mitochondrial membrane to continue cardiolipin synthesis. Fourth, magnesium-dependent phosphatidate cytidylyltransferase catalyzes the conversion of PA into CDP-diacylglycerol. Fifth, CDP-diacylglycerol--glycerol-3-phosphate 3-phosphatidyltransferase synthesizes phosphatidylglycerophosphate (PGP). Sixth, phosphatidylglycerophosphatase and protein-tyrosine phosphatase dephosphorylates PGP to form phosphatidylglycerol (PG). Last, cardiolipin synthase catalyzes the synthesis of cardiolipin by transferring a phosphatidyl group from a second CDP-diacylglycerol to PG. It requires a divalent metal cation cofactor. Newly synthesized cardiolipins undergo remodeling, a process carried out by the enzyme tafazzin. A mutated tafazzin gene disrupts this post-synthetic remodeling and causes Barth syndrome (BTHS), an X-linked human disease (PMID: 16973164). BTHS patients seem to lack acyl specificity and consequently, many potential cardiolipin species can exist (PMID: 16226238).

## Reactions
1. NADH + Dihydroxyacetone phosphate + Hydrogen Ion => NAD + Glycerol 3-phosphate; catalysed by Glycerol-3-phosphate dehydrogenase [NAD(+)], cytoplasmic (GPD1)
2. Isotetradecanoyl-CoA + Glycerol 3-phosphate => Coenzyme A + LPA(i-14:0/0:0); catalysed by Glycerol-3-phosphate acyltransferase 1, mitochondrial (GPAM)
3. LPA(i-14:0/0:0) + Isotetradecanoyl-CoA => Coenzyme A + PA(i-14:0/i-14:0); catalysed by 1-acyl-sn-glycerol-3-phosphate acyltransferase epsilon (AGPAT5)
4. PA(i-14:0/i-14:0) + Cytidine triphosphate => CDP-DG(i-14:0/i-14:0) + Pyrophosphate; catalysed by Phosphatidate cytidylyltransferase 2 (CDS2); EC 2.7.7.41
5. CDP-DG(i-14:0/i-14:0) + Glycerol 3-phosphate => Cytidine monophosphate + PGP(i-14:0/i-14:0); catalysed by CDP-diacylglycerol--glycerol-3-phosphate 3-phosphatidyltransferase, mitochondrial (PGS1); EC 2.7.8.5
6. PGP(i-14:0/i-14:0) + Water => PG(i-14:0/i-14:0) + Phosphate; catalysed by Phosphatidylglycerophosphatase and protein-tyrosine phosphatase 1 (PTPMT1)
7. PG(i-14:0/i-14:0) + CDP-DG(i-18:0/i-18:0) => CL(i-14:0/i-14:0/i-18:0/i-18:0) + Cytidine monophosphate; catalysed by Cardiolipin synthase (CRLS1)

## Linked pathways
Glycolysis via Dihydroxyacetone phosphate

## Proteins
Phosphatidate cytidylyltransferase 2 (CDS2, O95674); Cardiolipin synthase (CRLS1, Q9UJA2); CDP-diacylglycerol--glycerol-3-phosphate 3-phosphatidyltransferase, mitochondrial (PGS1, Q32NB8); Glycerol-3-phosphate acyltransferase 1, mitochondrial (GPAM, Q9HCL2); Glycerol-3-phosphate dehydrogenase [NAD(+)], cytoplasmic (GPD1, P21695); Phosphatidylglycerophosphatase and protein-tyrosine phosphatase 1 (PTPMT1, Q8WUK0); 1-acyl-sn-glycerol-3-phosphate acyltransferase epsilon (AGPAT5, Q9NUQ2)

## Metabolites
CDP-DG(i-14:0/i-14:0); CDP-DG(i-18:0/i-18:0); CL(i-14:0/i-14:0/i-18:0/i-18:0); Coenzyme A; Cytidine monophosphate; Cytidine triphosphate; Dihydroxyacetone phosphate; Glycerol 3-phosphate; Hydrogen Ion; Isotetradecanoyl-CoA; LPA(i-14:0/0:0); NAD; NADH; PA(i-14:0/i-14:0); PG(i-14:0/i-14:0); PGP(i-14:0/i-14:0); Phosphate; Pyrophosphate; Water

## References
PMID 16678169, PMID 21173190, PMID 22409430, PMID 18238778, PMID 16460752, PMID 24549054, PMID 7772607, PMID 14702039, PMID 17974005